One subsystem of workspaceTestingODEs20thAug (franciscozorrilla/Chalmers-iGEM2018), a genome-scale metabolic model of an organism or community that the file does not name: 1114 reactions (part 3 of 5).

- histidine [cytosol] + lysine [extracellular] <=> histidine [extracellular] + lysine [cytosol]. HMR_5580, no gene assigned.
- histidine [cytosol] + ornithine [extracellular] <=> histidine [extracellular] + ornithine [cytosol]. HMR_5585, no gene assigned.
- glycine [extracellular] + histidine [cytosol] + Na+ [extracellular] <=> glycine [cytosol] + histidine [extracellular] + Na+ [cytosol]. HMR_5830, no gene assigned.
- glycine [extracellular] + Na+ [extracellular] + serine [cytosol] <=> glycine [cytosol] + Na+ [cytosol] + serine [extracellular]. HMR_5589, no gene assigned.
- glycine [extracellular] + methionine [cytosol] + Na+ [extracellular] <=> glycine [cytosol] + methionine [extracellular] + Na+ [cytosol]. HMR_5590, no gene assigned.
- glycine [extracellular] + Na+ [extracellular] + tryptophan [cytosol] <=> glycine [cytosol] + Na+ [cytosol] + tryptophan [extracellular]. HMR_5591, no gene assigned.
- glycine [extracellular] + Na+ [extracellular] + phenylalanine [cytosol] <=> glycine [cytosol] + Na+ [cytosol] + phenylalanine [extracellular]. HMR_5592, no gene assigned.
- glycine [extracellular] + Na+ [extracellular] + tyrosine [cytosol] <=> glycine [cytosol] + Na+ [cytosol] + tyrosine [extracellular]. HMR_5593, no gene assigned.
- glycine [extracellular] + leucine [cytosol] + Na+ [extracellular] <=> glycine [cytosol] + leucine [extracellular] + Na+ [cytosol]. HMR_5595, no gene assigned.
- glycine [extracellular] + Na+ [extracellular] + proline [cytosol] <=> glycine [cytosol] + Na+ [cytosol] + proline [extracellular]. HMR_5596, no gene assigned.
- glycine [extracellular] + Na+ [extracellular] + valine [cytosol] <=> glycine [cytosol] + Na+ [cytosol] + valine [extracellular]. HMR_5598, no gene assigned.
- glycine [extracellular] + Na+ [extracellular] + threonine [cytosol] <=> glycine [cytosol] + Na+ [cytosol] + threonine [extracellular]. HMR_5599, no gene assigned.
- glycine [extracellular] + homoserine [cytosol] + Na+ [extracellular] <=> glycine [cytosol] + homoserine [extracellular] + Na+ [cytosol]. HMR_5600, no gene assigned.
- glycine [extracellular] + isoleucine [cytosol] + Na+ [extracellular] <=> glycine [cytosol] + isoleucine [extracellular] + Na+ [cytosol]. HMR_5601, no gene assigned.
- glycine [cytosol] + Na+ [extracellular] + serine [extracellular] <=> glycine [extracellular] + Na+ [cytosol] + serine [cytosol]. HMR_5632, no gene assigned.
- glycine [cytosol] + methionine [extracellular] + Na+ [extracellular] <=> glycine [extracellular] + methionine [cytosol] + Na+ [cytosol]. HMR_5647, no gene assigned.
- glycine [cytosol] + Na+ [extracellular] + tryptophan [extracellular] <=> glycine [extracellular] + Na+ [cytosol] + tryptophan [cytosol]. HMR_5662, no gene assigned.
- glycine [cytosol] + Na+ [extracellular] + phenylalanine [extracellular] <=> glycine [extracellular] + Na+ [cytosol] + phenylalanine [cytosol]. HMR_5677, no gene assigned.
- glycine [cytosol] + Na+ [extracellular] + tyrosine [extracellular] <=> glycine [extracellular] + Na+ [cytosol] + tyrosine [cytosol]. HMR_5692, no gene assigned.
- glycine [cytosol] + leucine [extracellular] + Na+ [extracellular] <=> glycine [extracellular] + leucine [cytosol] + Na+ [cytosol]. HMR_5722, no gene assigned.
- glycine [cytosol] + Na+ [extracellular] + proline [extracellular] <=> glycine [extracellular] + Na+ [cytosol] + proline [cytosol]. HMR_5737, no gene assigned.
- glycine [cytosol] + Na+ [extracellular] + valine [extracellular] <=> glycine [extracellular] + Na+ [cytosol] + valine [cytosol]. HMR_5767, no gene assigned.
- glycine [cytosol] + Na+ [extracellular] + threonine [extracellular] <=> glycine [extracellular] + Na+ [cytosol] + threonine [cytosol]. HMR_5782, no gene assigned.
- glycine [cytosol] + homoserine [extracellular] + Na+ [extracellular] <=> glycine [extracellular] + homoserine [cytosol] + Na+ [cytosol]. HMR_5797, no gene assigned.
- glycine [cytosol] + isoleucine [extracellular] + Na+ [extracellular] <=> glycine [extracellular] + isoleucine [cytosol] + Na+ [cytosol]. HMR_5812, no gene assigned.
- glycine [extracellular] + lysine [cytosol] + Na+ [extracellular] <=> glycine [cytosol] + lysine [extracellular] + Na+ [cytosol]. HMR_5827, no gene assigned.
- glycine [extracellular] + Na+ [extracellular] + ornithine [cytosol] <=> glycine [cytosol] + Na+ [cytosol] + ornithine [extracellular]. HMR_5829, no gene assigned.
- glycine [cytosol] + lysine [extracellular] <=> glycine [extracellular] + lysine [cytosol]. HMR_5907, no gene assigned.
- glycine [cytosol] + ornithine [extracellular] <=> glycine [extracellular] + ornithine [cytosol]. HMR_5939, no gene assigned.
- glycine [cytosol] + histidine [extracellular] <=> glycine [extracellular] + histidine [cytosol]. HMR_5955, no gene assigned.
- glycine [extracellular] + H+ [extracellular] <=> glycine [cytosol] + H+ [cytosol]. HMR_6371, no gene assigned.
- D-alanine [cytosol] + glycine [extracellular] <=> D-alanine [extracellular] + glycine [cytosol]. HMR_7644, no gene assigned.
- D-alanine [cytosol] + glutamine [extracellular] <=> D-alanine [extracellular] + glutamine [cytosol]. HMR_7643, no gene assigned.
- D-alanine [extracellular] + H+ [extracellular] <=> D-alanine [cytosol] + H+ [cytosol]. HMR_7645, no gene assigned.
- D-alanine [extracellular] <=> D-alanine [cytosol]. HMR_9190, no gene assigned.
- glutamine [extracellular] + leucine [cytosol] + Na+ [extracellular] <=> glutamine [cytosol] + leucine [extracellular] + Na+ [cytosol]. HMR_5625, no gene assigned.
- glutamine [extracellular] + Na+ [extracellular] + proline [cytosol] <=> glutamine [cytosol] + Na+ [cytosol] + proline [extracellular]. HMR_5626, no gene assigned.
- glutamine [extracellular] + Na+ [extracellular] + valine [cytosol] <=> glutamine [cytosol] + Na+ [cytosol] + valine [extracellular]. HMR_5628, no gene assigned.
- glutamine [extracellular] + Na+ [extracellular] + threonine [cytosol] <=> glutamine [cytosol] + Na+ [cytosol] + threonine [extracellular]. HMR_5629, no gene assigned.
- glutamine [extracellular] + homoserine [cytosol] + Na+ [extracellular] <=> glutamine [cytosol] + homoserine [extracellular] + Na+ [cytosol]. HMR_5630, no gene assigned.
- glutamine [extracellular] + isoleucine [cytosol] + Na+ [extracellular] <=> glutamine [cytosol] + isoleucine [extracellular] + Na+ [cytosol]. HMR_5631, no gene assigned.
- glutamine [cytosol] + Na+ [extracellular] + serine [extracellular] <=> glutamine [extracellular] + Na+ [cytosol] + serine [cytosol]. HMR_5634, no gene assigned.
- glutamine [cytosol] + methionine [extracellular] + Na+ [extracellular] <=> glutamine [extracellular] + methionine [cytosol] + Na+ [cytosol]. HMR_5649, no gene assigned.
- glutamine [cytosol] + Na+ [extracellular] + tryptophan [extracellular] <=> glutamine [extracellular] + Na+ [cytosol] + tryptophan [cytosol]. HMR_5664, no gene assigned.
- glutamine [cytosol] + Na+ [extracellular] + phenylalanine [extracellular] <=> glutamine [extracellular] + Na+ [cytosol] + phenylalanine [cytosol]. HMR_5679, no gene assigned.
- glutamine [cytosol] + Na+ [extracellular] + tyrosine [extracellular] <=> glutamine [extracellular] + Na+ [cytosol] + tyrosine [cytosol]. HMR_5694, no gene assigned.
- glutamine [cytosol] + leucine [extracellular] + Na+ [extracellular] <=> glutamine [extracellular] + leucine [cytosol] + Na+ [cytosol]. HMR_5724, no gene assigned.
- glutamine [cytosol] + Na+ [extracellular] + proline [extracellular] <=> glutamine [extracellular] + Na+ [cytosol] + proline [cytosol]. HMR_5739, no gene assigned.
- glutamine [cytosol] + Na+ [extracellular] + valine [extracellular] <=> glutamine [extracellular] + Na+ [cytosol] + valine [cytosol]. HMR_5769, no gene assigned.
- glutamine [cytosol] + Na+ [extracellular] + threonine [extracellular] <=> glutamine [extracellular] + Na+ [cytosol] + threonine [cytosol]. HMR_5784, no gene assigned.
- glutamine [cytosol] + homoserine [extracellular] + Na+ [extracellular] <=> glutamine [extracellular] + homoserine [cytosol] + Na+ [cytosol]. HMR_5799, no gene assigned.
- glutamine [cytosol] + isoleucine [extracellular] + Na+ [extracellular] <=> glutamine [extracellular] + isoleucine [cytosol] + Na+ [cytosol]. HMR_5814, no gene assigned.
- glutamine [extracellular] + lysine [cytosol] + Na+ [extracellular] <=> glutamine [cytosol] + lysine [extracellular] + Na+ [cytosol]. HMR_5837, no gene assigned.
- glutamine [extracellular] + Na+ [extracellular] + ornithine [cytosol] <=> glutamine [cytosol] + Na+ [cytosol] + ornithine [extracellular]. HMR_5839, no gene assigned.
- glutamine [extracellular] + histidine [cytosol] + Na+ [extracellular] <=> glutamine [cytosol] + histidine [extracellular] + Na+ [cytosol]. HMR_5840, no gene assigned.
- glutamine [cytosol] + lysine [extracellular] <=> glutamine [extracellular] + lysine [cytosol]. HMR_5909, no gene assigned.
- glutamine [cytosol] + ornithine [extracellular] <=> glutamine [extracellular] + ornithine [cytosol]. HMR_5941, no gene assigned.
- glutamine [cytosol] + histidine [extracellular] <=> glutamine [extracellular] + histidine [cytosol]. HMR_5957, no gene assigned.
- glutamine [extracellular] + H+ [cytosol] + Na+ [extracellular] <=> glutamine [cytosol] + H+ [extracellular] + Na+ [cytosol]. HMR_6380, no gene assigned.
- D-serine [cytosol] + glutamine [extracellular] <=> D-serine [extracellular] + glutamine [cytosol]. HMR_8733, no gene assigned.
- D-serine [cytosol] + glycine [extracellular] <=> D-serine [extracellular] + glycine [cytosol]. HMR_8734, no gene assigned.
- D-serine [extracellular] <=> D-serine [cytosol]. HMR 9191, no gene assigned.
- glycine [extracellular] + H+ [cytosol] + Na+ [extracellular] <=> glycine [cytosol] + H+ [extracellular] + Na+ [cytosol]. HMR_9606, no gene assigned.
- histidine [cytosol] + Na+ [extracellular] + serine [extracellular] <=> histidine [extracellular] + Na+ [cytosol] + serine [cytosol]. HMR_5845, no gene assigned.
- histidine [cytosol] + methionine [extracellular] + Na+ [extracellular] <=> histidine [extracellular] + methionine [cytosol] + Na+ [cytosol]. HMR_5850, no gene assigned.
- histidine [cytosol] + Na+ [extracellular] + tryptophan [extracellular] <=> histidine [extracellular] + Na+ [cytosol] + tryptophan [cytosol]. HMR_5855, no gene assigned.
- histidine [cytosol] + Na+ [extracellular] + phenylalanine [extracellular] <=> histidine [extracellular] + Na+ [cytosol] + phenylalanine [cytosol]. HMR_5860, no gene assigned.
- histidine [cytosol] + Na+ [extracellular] + tyrosine [extracellular] <=> histidine [extracellular] + Na+ [cytosol] + tyrosine [cytosol]. HMR_5865, no gene assigned.
- histidine [cytosol] + leucine [extracellular] + Na+ [extracellular] <=> histidine [extracellular] + leucine [cytosol] + Na+ [cytosol]. HMR_5875, no gene assigned.
- histidine [cytosol] + Na+ [extracellular] + proline [extracellular] <=> histidine [extracellular] + Na+ [cytosol] + proline [cytosol]. HMR_5880, no gene assigned.
- histidine [cytosol] + Na+ [extracellular] + valine [extracellular] <=> histidine [extracellular] + Na+ [cytosol] + valine [cytosol]. HMR_5890, no gene assigned.
- histidine [cytosol] + Na+ [extracellular] + threonine [extracellular] <=> histidine [extracellular] + Na+ [cytosol] + threonine [cytosol]. HMR_5895, no gene assigned.
- histidine [cytosol] + homoserine [extracellular] + Na+ [extracellular] <=> histidine [extracellular] + homoserine [cytosol] + Na+ [cytosol]. HMR_5900, no gene assigned.
- histidine [cytosol] + isoleucine [extracellular] + Na+ [extracellular] <=> histidine [extracellular] + isoleucine [cytosol] + Na+ [cytosol]. HMR_5905, no gene assigned.
- histidine [extracellular] + serine [cytosol] <=> histidine [cytosol] + serine [extracellular]. HMR_5958, no gene assigned.
- histidine [extracellular] + methionine [cytosol] <=> histidine [cytosol] + methionine [extracellular]. HMR_5959, no gene assigned.
- histidine [extracellular] + tryptophan [cytosol] <=> histidine [cytosol] + tryptophan [extracellular]. HMR_5960, no gene assigned.
- histidine [extracellular] + phenylalanine [cytosol] <=> histidine [cytosol] + phenylalanine [extracellular]. HMR_5961, no gene assigned.
- histidine [extracellular] + tyrosine [cytosol] <=> histidine [cytosol] + tyrosine [extracellular]. HMR_5962, no gene assigned.
- histidine [extracellular] + leucine [cytosol] <=> histidine [cytosol] + leucine [extracellular]. HMR_5964, no gene assigned.
- histidine [extracellular] + proline [cytosol] <=> histidine [cytosol] + proline [extracellular]. HMR_5965, no gene assigned.
- histidine [extracellular] + valine [cytosol] <=> histidine [cytosol] + valine [extracellular]. HMR_5967, no gene assigned.
- histidine [extracellular] + threonine [cytosol] <=> histidine [cytosol] + threonine [extracellular]. HMR_5968, no gene assigned.
- histidine [extracellular] + homoserine [cytosol] <=> histidine [cytosol] + homoserine [extracellular]. HMR_5969, no gene assigned.
- histidine [extracellular] + isoleucine [cytosol] <=> histidine [cytosol] + isoleucine [extracellular]. HMR_5970, no gene assigned.
- H+ [cytosol] + histidine [extracellular] + Na+ [extracellular] <=> H+ [extracellular] + histidine [cytosol] + Na+ [cytosol]. HMR_6384, no gene assigned.
- isoleucine [cytosol] + serine [extracellular] <=> isoleucine [extracellular] + serine [cytosol]. HMR_5511, no gene assigned.
- isoleucine [cytosol] + methionine [extracellular] <=> isoleucine [extracellular] + methionine [cytosol]. HMR_5522, no gene assigned.
- isoleucine [cytosol] + tryptophan [extracellular] <=> isoleucine [extracellular] + tryptophan [cytosol]. HMR_5532, no gene assigned.
- isoleucine [cytosol] + phenylalanine [extracellular] <=> isoleucine [extracellular] + phenylalanine [cytosol]. HMR_5541, no gene assigned.
- isoleucine [cytosol] + tyrosine [extracellular] <=> isoleucine [extracellular] + tyrosine [cytosol]. HMR_5549, no gene assigned.
- isoleucine [cytosol] + leucine [extracellular] <=> isoleucine [extracellular] + leucine [cytosol]. HMR_5562, no gene assigned.
- isoleucine [cytosol] + proline [extracellular] <=> isoleucine [extracellular] + proline [cytosol]. HMR_5567, no gene assigned.
- isoleucine [cytosol] + valine [extracellular] <=> isoleucine [extracellular] + valine [cytosol]. HMR_5574, no gene assigned.
- isoleucine [cytosol] + threonine [extracellular] <=> isoleucine [extracellular] + threonine [cytosol]. HMR_5576, no gene assigned.
- homoserine [cytosol] + isoleucine [extracellular] <=> homoserine [extracellular] + isoleucine [cytosol]. HMR_5577, no gene assigned.
- homoserine [cytosol] + serine [extracellular] <=> homoserine [extracellular] + serine [cytosol]. HMR_5510, no gene assigned.
- homoserine [cytosol] + methionine [extracellular] <=> homoserine [extracellular] + methionine [cytosol]. HMR_5521, no gene assigned.
- homoserine [cytosol] + tryptophan [extracellular] <=> homoserine [extracellular] + tryptophan [cytosol]. HMR_5531, no gene assigned.
- homoserine [cytosol] + phenylalanine [extracellular] <=> homoserine [extracellular] + phenylalanine [cytosol]. HMR_5540, no gene assigned.
- homoserine [cytosol] + tyrosine [extracellular] <=> homoserine [extracellular] + tyrosine [cytosol]. HMR_5548, no gene assigned.
- homoserine [cytosol] + leucine [extracellular] <=> homoserine [extracellular] + leucine [cytosol]. HMR_5561, no gene assigned.
- homoserine [cytosol] + proline [extracellular] <=> homoserine [extracellular] + proline [cytosol]. HMR_5566, no gene assigned.
- homoserine [cytosol] + valine [extracellular] <=> homoserine [extracellular] + valine [cytosol]. HMR_5573, no gene assigned.
- homoserine [cytosol] + threonine [extracellular] <=> homoserine [extracellular] + threonine [cytosol]. HMR_5575, no gene assigned.
- homoserine [cytosol] + Na+ [extracellular] + serine [extracellular] <=> homoserine [extracellular] + Na+ [cytosol] + serine [cytosol]. HMR_5645, no gene assigned.
- homoserine [cytosol] + methionine [extracellular] + Na+ [extracellular] <=> homoserine [extracellular] + methionine [cytosol] + Na+ [cytosol]. HMR_5660, no gene assigned.
- homoserine [cytosol] + Na+ [extracellular] + tryptophan [extracellular] <=> homoserine [extracellular] + Na+ [cytosol] + tryptophan [cytosol]. HMR_5675, no gene assigned.
- homoserine [cytosol] + Na+ [extracellular] + phenylalanine [extracellular] <=> homoserine [extracellular] + Na+ [cytosol] + phenylalanine [cytosol]. HMR_5690, no gene assigned.
- homoserine [cytosol] + Na+ [extracellular] + tyrosine [extracellular] <=> homoserine [extracellular] + Na+ [cytosol] + tyrosine [cytosol]. HMR_5705, no gene assigned.
- homoserine [cytosol] + leucine [extracellular] + Na+ [extracellular] <=> homoserine [extracellular] + leucine [cytosol] + Na+ [cytosol]. HMR_5735, no gene assigned.
- homoserine [cytosol] + Na+ [extracellular] + proline [extracellular] <=> homoserine [extracellular] + Na+ [cytosol] + proline [cytosol]. HMR_5750, no gene assigned.
- homoserine [cytosol] + Na+ [extracellular] + valine [extracellular] <=> homoserine [extracellular] + Na+ [cytosol] + valine [cytosol]. HMR_5780, no gene assigned.
- homoserine [cytosol] + Na+ [extracellular] + threonine [extracellular] <=> homoserine [extracellular] + Na+ [cytosol] + threonine [cytosol]. HMR_5795, no gene assigned.
- homoserine [extracellular] + Na+ [extracellular] + serine [cytosol] <=> homoserine [cytosol] + Na+ [cytosol] + serine [extracellular]. HMR_5800, no gene assigned.
- homoserine [extracellular] + methionine [cytosol] + Na+ [extracellular] <=> homoserine [cytosol] + methionine [extracellular] + Na+ [cytosol]. HMR_5801, no gene assigned.
- homoserine [extracellular] + Na+ [extracellular] + tryptophan [cytosol] <=> homoserine [cytosol] + Na+ [cytosol] + tryptophan [extracellular]. HMR_5802, no gene assigned.
- homoserine [extracellular] + Na+ [extracellular] + phenylalanine [cytosol] <=> homoserine [cytosol] + Na+ [cytosol] + phenylalanine [extracellular]. HMR_5803, no gene assigned.
- homoserine [extracellular] + Na+ [extracellular] + tyrosine [cytosol] <=> homoserine [cytosol] + Na+ [cytosol] + tyrosine [extracellular]. HMR_5804, no gene assigned.
- homoserine [extracellular] + leucine [cytosol] + Na+ [extracellular] <=> homoserine [cytosol] + leucine [extracellular] + Na+ [cytosol]. HMR_5806, no gene assigned.
- homoserine [extracellular] + Na+ [extracellular] + proline [cytosol] <=> homoserine [cytosol] + Na+ [cytosol] + proline [extracellular]. HMR_5807, no gene assigned.
- homoserine [extracellular] + Na+ [extracellular] + valine [cytosol] <=> homoserine [cytosol] + Na+ [cytosol] + valine [extracellular]. HMR_5809, no gene assigned.
- homoserine [extracellular] + Na+ [extracellular] + threonine [cytosol] <=> homoserine [cytosol] + Na+ [cytosol] + threonine [extracellular]. HMR_5810, no gene assigned.
- homoserine [extracellular] + isoleucine [cytosol] + Na+ [extracellular] <=> homoserine [cytosol] + isoleucine [extracellular] + Na+ [cytosol]. HMR_5811, no gene assigned.
- homoserine [cytosol] + isoleucine [extracellular] + Na+ [extracellular] <=> homoserine [extracellular] + isoleucine [cytosol] + Na+ [cytosol]. HMR_5826, no gene assigned.
- homoserine [extracellular] + lysine [cytosol] + Na+ [extracellular] <=> homoserine [cytosol] + lysine [extracellular] + Na+ [cytosol]. HMR_5897, no gene assigned.
- homoserine [extracellular] + Na+ [extracellular] + ornithine [cytosol] <=> homoserine [cytosol] + Na+ [cytosol] + ornithine [extracellular]. HMR_5899, no gene assigned.
- homoserine [cytosol] + lysine [extracellular] <=> homoserine [extracellular] + lysine [cytosol]. HMR_5921, no gene assigned.
- homoserine [cytosol] + ornithine [extracellular] <=> homoserine [extracellular] + ornithine [cytosol]. HMR_5953, no gene assigned.
- homoserine [extracellular] + Na+ [extracellular] <=> homoserine [cytosol] + Na+ [cytosol]. HMR_6379, no gene assigned.
- H+ [cytosol] + homoserine [extracellular] + Na+ [extracellular] <=> H+ [extracellular] + homoserine [cytosol] + Na+ [cytosol]. HMR_6383, no gene assigned.
- ornithine [extracellular] <=> ornithine [cytosol]. HMR_5094, no gene assigned.
- lysine [cytosol] + ornithine [extracellular] <=> lysine [extracellular] + ornithine [cytosol]. HMR_5579, no gene assigned.
- lysine [extracellular] <=> lysine [cytosol]. HMR_5071, no gene assigned.
- lysine [cytosol] + Na+ [extracellular] + serine [extracellular] <=> lysine [extracellular] + Na+ [cytosol] + serine [cytosol]. HMR_5842, no gene assigned.
- lysine [cytosol] + methionine [extracellular] + Na+ [extracellular] <=> lysine [extracellular] + methionine [cytosol] + Na+ [cytosol]. HMR_5847, no gene assigned.
- lysine [cytosol] + Na+ [extracellular] + tryptophan [extracellular] <=> lysine [extracellular] + Na+ [cytosol] + tryptophan [cytosol]. HMR_5852, no gene assigned.
- lysine [cytosol] + Na+ [extracellular] + phenylalanine [extracellular] <=> lysine [extracellular] + Na+ [cytosol] + phenylalanine [cytosol]. HMR_5857, no gene assigned.
- lysine [cytosol] + Na+ [extracellular] + tyrosine [extracellular] <=> lysine [extracellular] + Na+ [cytosol] + tyrosine [cytosol]. HMR_5862, no gene assigned.
- leucine [extracellular] + lysine [cytosol] + Na+ [extracellular] <=> leucine [cytosol] + lysine [extracellular] + Na+ [cytosol]. HMR_5872, no gene assigned.
- leucine [cytosol] <=> leucine [extracellular]. HMR_5085, no gene assigned.
- leucine [extracellular] + Na+ [extracellular] <=> leucine [cytosol] + Na+ [cytosol]. HMR_5315, no gene assigned.
- leucine [cytosol] + serine [extracellular] <=> leucine [extracellular] + serine [cytosol]. HMR_5505, no gene assigned.
- leucine [cytosol] + methionine [extracellular] <=> leucine [extracellular] + methionine [cytosol]. HMR_5516, no gene assigned.
- leucine [cytosol] + tryptophan [extracellular] <=> leucine [extracellular] + tryptophan [cytosol]. HMR_5526, no gene assigned.
- leucine [cytosol] + phenylalanine [extracellular] <=> leucine [extracellular] + phenylalanine [cytosol]. HMR_5535, no gene assigned.
- leucine [cytosol] + tyrosine [extracellular] <=> leucine [extracellular] + tyrosine [cytosol]. HMR_5543, no gene assigned.
- leucine [cytosol] + proline [extracellular] <=> leucine [extracellular] + proline [cytosol]. HMR_5557, no gene assigned.
- leucine [cytosol] + valine [extracellular] <=> leucine [extracellular] + valine [cytosol]. HMR_5559, no gene assigned.
- leucine [cytosol] + threonine [extracellular] <=> leucine [extracellular] + threonine [cytosol]. HMR_5560, no gene assigned.
- leucine [cytosol] + Na+ [extracellular] + serine [extracellular] <=> leucine [extracellular] + Na+ [cytosol] + serine [cytosol]. HMR_5640, no gene assigned.
- leucine [cytosol] + methionine [extracellular] + Na+ [extracellular] <=> leucine [extracellular] + methionine [cytosol] + Na+ [cytosol]. HMR_5655, no gene assigned.
- leucine [cytosol] + Na+ [extracellular] + tryptophan [extracellular] <=> leucine [extracellular] + Na+ [cytosol] + tryptophan [cytosol]. HMR_5670, no gene assigned.
- leucine [cytosol] + Na+ [extracellular] + phenylalanine [extracellular] <=> leucine [extracellular] + Na+ [cytosol] + phenylalanine [cytosol]. HMR_5685, no gene assigned.
- leucine [cytosol] + Na+ [extracellular] + tyrosine [extracellular] <=> leucine [extracellular] + Na+ [cytosol] + tyrosine [cytosol]. HMR_5700, no gene assigned.
- leucine [extracellular] + Na+ [extracellular] + serine [cytosol] <=> leucine [cytosol] + Na+ [cytosol] + serine [extracellular]. HMR_5725, no gene assigned.
- leucine [extracellular] + methionine [cytosol] + Na+ [extracellular] <=> leucine [cytosol] + methionine [extracellular] + Na+ [cytosol]. HMR_5726, no gene assigned.
- leucine [extracellular] + Na+ [extracellular] + tryptophan [cytosol] <=> leucine [cytosol] + Na+ [cytosol] + tryptophan [extracellular]. HMR_5727, no gene assigned.
- leucine [extracellular] + Na+ [extracellular] + phenylalanine [cytosol] <=> leucine [cytosol] + Na+ [cytosol] + phenylalanine [extracellular]. HMR_5728, no gene assigned.
- leucine [extracellular] + Na+ [extracellular] + tyrosine [cytosol] <=> leucine [cytosol] + Na+ [cytosol] + tyrosine [extracellular]. HMR_5729, no gene assigned.
- leucine [extracellular] + Na+ [extracellular] + proline [cytosol] <=> leucine [cytosol] + Na+ [cytosol] + proline [extracellular]. HMR_5731, no gene assigned.
- leucine [extracellular] + Na+ [extracellular] + valine [cytosol] <=> leucine [cytosol] + Na+ [cytosol] + valine [extracellular]. HMR_5733, no gene assigned.
- leucine [extracellular] + Na+ [extracellular] + threonine [cytosol] <=> leucine [cytosol] + Na+ [cytosol] + threonine [extracellular]. HMR_5734, no gene assigned.
- isoleucine [cytosol] + leucine [extracellular] + Na+ [extracellular] <=> isoleucine [extracellular] + leucine [cytosol] + Na+ [cytosol]. HMR_5736, no gene assigned.
- isoleucine [cytosol] + Na+ [extracellular] + serine [extracellular] <=> isoleucine [extracellular] + Na+ [cytosol] + serine [cytosol]. HMR_5646, no gene assigned.
- isoleucine [cytosol] + methionine [extracellular] + Na+ [extracellular] <=> isoleucine [extracellular] + methionine [cytosol] + Na+ [cytosol]. HMR_5661, no gene assigned.
- isoleucine [cytosol] + Na+ [extracellular] + tryptophan [extracellular] <=> isoleucine [extracellular] + Na+ [cytosol] + tryptophan [cytosol]. HMR_5676, no gene assigned.
- isoleucine [cytosol] + Na+ [extracellular] + phenylalanine [extracellular] <=> isoleucine [extracellular] + Na+ [cytosol] + phenylalanine [cytosol]. HMR_5691, no gene assigned.
- isoleucine [cytosol] + Na+ [extracellular] + tyrosine [extracellular] <=> isoleucine [extracellular] + Na+ [cytosol] + tyrosine [cytosol]. HMR_5706, no gene assigned.
- isoleucine [cytosol] + Na+ [extracellular] + proline [extracellular] <=> isoleucine [extracellular] + Na+ [cytosol] + proline [cytosol]. HMR_5751, no gene assigned.
- isoleucine [cytosol] + Na+ [extracellular] + valine [extracellular] <=> isoleucine [extracellular] + Na+ [cytosol] + valine [cytosol]. HMR_5781, no gene assigned.
- isoleucine [cytosol] + Na+ [extracellular] + threonine [extracellular] <=> isoleucine [extracellular] + Na+ [cytosol] + threonine [cytosol]. HMR_5796, no gene assigned.
- isoleucine [extracellular] + Na+ [extracellular] + serine [cytosol] <=> isoleucine [cytosol] + Na+ [cytosol] + serine [extracellular]. HMR_5815, no gene assigned.
- isoleucine [extracellular] + methionine [cytosol] + Na+ [extracellular] <=> isoleucine [cytosol] + methionine [extracellular] + Na+ [cytosol]. HMR_5816, no gene assigned.
- isoleucine [extracellular] + Na+ [extracellular] + tryptophan [cytosol] <=> isoleucine [cytosol] + Na+ [cytosol] + tryptophan [extracellular]. HMR_5817, no gene assigned.
- isoleucine [extracellular] + Na+ [extracellular] + phenylalanine [cytosol] <=> isoleucine [cytosol] + Na+ [cytosol] + phenylalanine [extracellular]. HMR_5818, no gene assigned.
- isoleucine [extracellular] + Na+ [extracellular] + tyrosine [cytosol] <=> isoleucine [cytosol] + Na+ [cytosol] + tyrosine [extracellular]. HMR_5819, no gene assigned.
- isoleucine [extracellular] + leucine [cytosol] + Na+ [extracellular] <=> isoleucine [cytosol] + leucine [extracellular] + Na+ [cytosol]. HMR_5821, no gene assigned.
- isoleucine [extracellular] + Na+ [extracellular] + proline [cytosol] <=> isoleucine [cytosol] + Na+ [cytosol] + proline [extracellular]. HMR_5822, no gene assigned.
- isoleucine [extracellular] + Na+ [extracellular] + valine [cytosol] <=> isoleucine [cytosol] + Na+ [cytosol] + valine [extracellular]. HMR_5824, no gene assigned.
- isoleucine [extracellular] + Na+ [extracellular] + threonine [cytosol] <=> isoleucine [cytosol] + Na+ [cytosol] + threonine [extracellular]. HMR_5825, no gene assigned.
- isoleucine [extracellular] + lysine [cytosol] + Na+ [extracellular] <=> isoleucine [cytosol] + lysine [extracellular] + Na+ [cytosol]. HMR_5902, no gene assigned.
- isoleucine [extracellular] + Na+ [extracellular] + ornithine [cytosol] <=> isoleucine [cytosol] + Na+ [cytosol] + ornithine [extracellular]. HMR_5904, no gene assigned.
- isoleucine [cytosol] + lysine [extracellular] <=> isoleucine [extracellular] + lysine [cytosol]. HMR_5922, no gene assigned.
- isoleucine [cytosol] + ornithine [extracellular] <=> isoleucine [extracellular] + ornithine [cytosol]. HMR_5954, no gene assigned.
- Na+ [extracellular] + ornithine [cytosol] + serine [extracellular] <=> Na+ [cytosol] + ornithine [extracellular] + serine [cytosol]. HMR_5844, no gene assigned.
- methionine [extracellular] + Na+ [extracellular] + ornithine [cytosol] <=> methionine [cytosol] + Na+ [cytosol] + ornithine [extracellular]. HMR_5849, no gene assigned.
- methionine [cytosol] <=> methionine [extracellular]. HMR_5073, no gene assigned.
- methionine [extracellular] + Na+ [extracellular] <=> methionine [cytosol] + Na+ [cytosol]. HMR_5324, no gene assigned.
- methionine [cytosol] + serine [extracellular] <=> methionine [extracellular] + serine [cytosol]. HMR_5500, no gene assigned.
- methionine [cytosol] + tryptophan [extracellular] <=> methionine [extracellular] + tryptophan [cytosol]. HMR_5512, no gene assigned.
- methionine [cytosol] + phenylalanine [extracellular] <=> methionine [extracellular] + phenylalanine [cytosol]. HMR_5513, no gene assigned.
- methionine [cytosol] + tyrosine [extracellular] <=> methionine [extracellular] + tyrosine [cytosol]. HMR_5514, no gene assigned.
- methionine [cytosol] + proline [extracellular] <=> methionine [extracellular] + proline [cytosol]. HMR_5517, no gene assigned.
- methionine [cytosol] + valine [extracellular] <=> methionine [extracellular] + valine [cytosol]. HMR_5519, no gene assigned.
- methionine [cytosol] + threonine [extracellular] <=> methionine [extracellular] + threonine [cytosol]. HMR_5520, no gene assigned.
- methionine [cytosol] + Na+ [extracellular] + serine [extracellular] <=> methionine [extracellular] + Na+ [cytosol] + serine [cytosol]. HMR_5635, no gene assigned.
- methionine [extracellular] + Na+ [extracellular] + serine [cytosol] <=> methionine [cytosol] + Na+ [cytosol] + serine [extracellular]. HMR_5650, no gene assigned.
- methionine [extracellular] + Na+ [extracellular] + tryptophan [cytosol] <=> methionine [cytosol] + Na+ [cytosol] + tryptophan [extracellular]. HMR_5651, no gene assigned.
- methionine [extracellular] + Na+ [extracellular] + phenylalanine [cytosol] <=> methionine [cytosol] + Na+ [cytosol] + phenylalanine [extracellular]. HMR_5652, no gene assigned.
- methionine [extracellular] + Na+ [extracellular] + tyrosine [cytosol] <=> methionine [cytosol] + Na+ [cytosol] + tyrosine [extracellular]. HMR_5653, no gene assigned.
- methionine [extracellular] + Na+ [extracellular] + proline [cytosol] <=> methionine [cytosol] + Na+ [cytosol] + proline [extracellular]. HMR_5656, no gene assigned.
- methionine [extracellular] + Na+ [extracellular] + valine [cytosol] <=> methionine [cytosol] + Na+ [cytosol] + valine [extracellular]. HMR_5658, no gene assigned.
- methionine [extracellular] + Na+ [extracellular] + threonine [cytosol] <=> methionine [cytosol] + Na+ [cytosol] + threonine [extracellular]. HMR_5659, no gene assigned.

Subsystem: Transport, extracellular